One subsystem of Stanieria-Cyanosphaera (paromita98/RECONSTRUCTION-OF-GENOME-SCALE-METABOLIC-MODEL), a genome-scale metabolic model of Stanieria cyanosphaera: 9 reactions and 1 gene.

reaction | equation | compartment | EC | gene rule | PMID
Pyridoxine:NADP+ 4-oxidoreductase | NADP + Pyridoxol <=> H+ + NADPH + Pyridoxal | cytosol | 1.1.1.65 | - | -
ATP:pyridoxal 5'-phosphotransferase | ATP + Pyridoxal => H+ + ADP + Pyridoxal phosphate | cytosol | 2.7.1.35 | - | -
pyridoxine 5'-phosphate oxidase (anaerboic | NAD + Pyridoxine phosphate <=> H+ + NADH + Pyridoxal phosphate | cytosol | 1.4.3.5 | NC_019748_1_901954_901328 | -
Pyridoxamine:oxygen oxidoreductase (deaminating) | H2O + O2 + PM => H2O2 + NH3 + Pyridoxal | cytosol | 1.4.3.5 | NC_019748_1_901954_901328 | -
Pyridoxine:oxygen oxidoreductase (deaminating) | O2 + Pyridoxol => H2O2 + Pyridoxal | cytosol | 1.4.3.5 | NC_019748_1_901954_901328 | -
ATP:pyridoxine 5'-phosphotransferase | ATP + Pyridoxol => H+ + ADP + Pyridoxine phosphate | cytosol | 2.7.1.35 | - | -
Pyridoxine 5-phosphate:oxygen oxidoreductase (deaminating) | O2 + Pyridoxine phosphate => H2O2 + Pyridoxal phosphate | cytosol | 1.4.3.5 | NC_019748_1_901954_901328 | -
ATP:pyridoxal 5'-phosphotransferase | ATP + PM => H+ + ADP + Pyridoxamine phosphate | cytosol | 2.7.1.35 | - | -
Pyridoxamine-5'-phosphate:oxygen oxidoreductase (deaminating) | H2O + O2 + Pyridoxamine phosphate => H2O2 + NH3 + Pyridoxal phosphate | cytosol | 1.4.3.5 | NC_019748_1_901954_901328 | -

Subsystem: pyridoxal 5'-phosphate salvage II (plants)